Cardiolipin Biosynthesis CL(10:0/i-17:0/i-24:0/25:0) (PW183751)

Organism: Homo sapiens
Category: Metabolic

Summary
Cardiolipin (CL) is an important component of the inner mitochondrial membrane where it constitutes about 20% of the total lipid composition. It is essential for the optimal function of numerous enzymes that are involved in mitochondrial energy metabolism (Wikipedia). Cardiolipin biosynthesis occurs mainly in the mitochondria, but there also exists an alternative synthesis route for CDP-diacylglycerol that takes place in the endoplasmic reticulum. This second route may supplement this pathway. All membrane-localized enzymes are coloured dark green in the image. First, dihydroxyacetone phosphate (or glycerone phosphate) from glycolysis is used by the cytosolic enzyme glycerol-3-phosphate dehydrogenase [NAD(+)] to synthesize sn-glycerol 3-phosphate. Second, the mitochondrial outer membrane enzyme glycerol-3-phosphate acyltransferase esterifies an acyl-group to the sn-1 position of sn-glycerol 3-phosphate to form 1-acyl-sn-glycerol 3-phosphate (lysophosphatidic acid or LPA). Third, the enzyme 1-acyl-sn-glycerol-3-phosphate acyltransferase converts LPA into phosphatidic acid (PA or 1,2-diacyl-sn-glycerol 3-phosphate) by esterifying an acyl-group to the sn-2 position of the glycerol backbone. PA is then transferred to the inner mitochondrial membrane to continue cardiolipin synthesis. Fourth, magnesium-dependent phosphatidate cytidylyltransferase catalyzes the conversion of PA into CDP-diacylglycerol. Fifth, CDP-diacylglycerol--glycerol-3-phosphate 3-phosphatidyltransferase synthesizes phosphatidylglycerophosphate (PGP). Sixth, phosphatidylglycerophosphatase and protein-tyrosine phosphatase dephosphorylates PGP to form phosphatidylglycerol (PG). Last, cardiolipin synthase catalyzes the synthesis of cardiolipin by transferring a phosphatidyl group from a second CDP-diacylglycerol to PG. It requires a divalent metal cation cofactor.

References
PMID 16678169, PMID 21173190, PMID 22409430, PMID 18238778, PMID 16460752